Biosynthesis of nucleotide sugars - Actinoplanes friuliensis
KEGG pathway afs01250
Organism: Actinoplanes friuliensis (Prokaryotes > Bacteria > Actinomycetota > Actinoplanes)
Genes are placed on KEGG's reference pathway by orthology. The organism may not use every step.
Class: Pathway map

UDP-MurNAc biosynthesis, Fru-6P => UDP-MurNAc (module M00995, complete in this genome):
1) D-Fructose 6-phosphate => D-Glucosamine 6-phosphate. L-Glutamine + D-Fructose 6-phosphate <=> L-Glutamate + D-Glucosamine 6-phosphate (R00768, EC 2.6.1.16). Catalysed by glutamine---fructose-6-phosphate transaminase (isomerizing): AFR_04810, AFR_38100.
2) D-Glucosamine 6-phosphate => alpha-D-Glucosamine 1-phosphate. alpha-D-Glucosamine 1-phosphate <=> D-Glucosamine 6-phosphate (R02060, EC 5.4.2.10). Catalysed by phosphoglucosamine mutase: AFR_04795.
3) alpha-D-Glucosamine 1-phosphate => N-Acetyl-alpha-D-glucosamine 1-phosphate. Acetyl-CoA + alpha-D-Glucosamine 1-phosphate <=> CoA + N-Acetyl-alpha-D-glucosamine 1-phosphate (R05332, EC 2.3.1.157). Catalysed by bifunctional UDP-N-acetylglucosamine pyrophosphorylase / glucosamine-1-phosphate N-acetyltransferase: AFR_39725.
4) N-Acetyl-alpha-D-glucosamine 1-phosphate => UDP-N-acetyl-alpha-D-glucosamine. UTP + N-Acetyl-alpha-D-glucosamine 1-phosphate <=> Diphosphate + UDP-N-acetyl-alpha-D-glucosamine (R00416, EC 2.7.7.23). Catalysed by bifunctional UDP-N-acetylglucosamine pyrophosphorylase / glucosamine-1-phosphate N-acetyltransferase: AFR_39725.
5) UDP-N-acetyl-alpha-D-glucosamine => UDP-N-acetyl-3-(1-carboxyvinyl)-D-glucosamine. Phosphoenolpyruvate + UDP-N-acetyl-alpha-D-glucosamine <=> UDP-N-acetyl-3-(1-carboxyvinyl)-D-glucosamine + Orthophosphate (R00660, EC 2.5.1.7). Catalysed by UDP-N-acetylglucosamine 1-carboxyvinyltransferase: AFR_09345, AFR_37310.
6) UDP-N-acetyl-3-(1-carboxyvinyl)-D-glucosamine => UDP-N-acetylmuramate. UDP-N-acetylmuramate + NAD+ <=> UDP-N-acetyl-3-(1-carboxyvinyl)-D-glucosamine + NADH + H+ (R03191, EC 1.3.1.98). Catalysed by UDP-N-acetylmuramate dehydrogenase: murB (AFR_40615). Alternatively: UDP-N-acetylmuramate + NADP+ <=> UDP-N-acetyl-3-(1-carboxyvinyl)-D-glucosamine + NADPH + H+ (R03192, EC 1.3.1.98). Catalysed by UDP-N-acetylmuramate dehydrogenase: murB.

UDP-Glc biosynthesis, Glc => UDP-Glc (module M00549, complete in this genome):
1) alpha-D-Glucose => alpha-D-Glucose 6-phosphate. ATP + alpha-D-Glucose <=> ADP + alpha-D-Glucose 6-phosphate (R01786, EC 2.7.1.2). Catalysed by glucokinase: AFR_09555, AFR_25500, AFR_41025. Alternatively: Polyphosphate + alpha-D-Glucose <=> Polyphosphate + alpha-D-Glucose 6-phosphate (R02189, EC 2.7.1.63). Catalysed by polyphosphate glucokinase: AFR_27065, AFR_34860.
2) alpha-D-Glucose 6-phosphate => D-Glucose 1-phosphate. D-Glucose 1-phosphate <=> alpha-D-Glucose 6-phosphate (R00959, EC 5.4.2.2). Catalysed by phosphoglucomutase: AFR_24840.
3) D-Glucose 1-phosphate => UDP-glucose. UTP + D-Glucose 1-phosphate <=> Diphosphate + UDP-glucose (R00289, EC 2.7.7.9). Catalysed by UTP--glucose-1-phosphate uridylyltransferase: AFR_39900.

dTDP-L-Rha biosynthesis, Glc-1P => dTDP-L-Rha (module M00793, complete in this genome):
1) D-Glucose 1-phosphate => dTDP-glucose. dTTP + D-Glucose 1-phosphate <=> Diphosphate + dTDP-glucose (R02328, EC 2.7.7.24). Catalysed by glucose-1-phosphate thymidylyltransferase: AFR_16030.
2) dTDP-glucose => dTDP-4-oxo-6-deoxy-D-glucose. dTDP-glucose <=> dTDP-4-oxo-6-deoxy-D-glucose + H2O (R06513, EC 4.2.1.46). Catalysed by dTDP-glucose 4,6-dehydratase: AFR_16035, AFR_26395, AFR_42500.
3) dTDP-4-oxo-6-deoxy-D-glucose <=> dTDP-4-dehydro-beta-L-rhamnose (R06514, EC 5.1.3.13). Catalysed by dTDP-4-dehydrorhamnose 3,5-epimerase: AFR_16025.
4) dTDP-4-dehydro-beta-L-rhamnose => dTDP-L-rhamnose. dTDP-L-rhamnose + NADP+ <=> dTDP-4-dehydro-beta-L-rhamnose + NADPH + H+ (R02777, EC 1.1.1.133). Catalysed by dTDP-4-dehydrorhamnose reductase: AFR_16040, AFR_30800.

GDP-Man biosynthesis, Fru-6P => GDP-Man (module M01000, complete in this genome):
1) D-Fructose 6-phosphate <=> D-Mannose 6-phosphate. D-Mannose 6-phosphate <=> D-Fructose 6-phosphate (R00772, EC 5.3.1.8). Catalysed by mannose-6-phosphate isomerase: AFR_05735, AFR_17175; glucose/mannose-6-phosphate isomerase: AFR_05725.
2) D-Mannose 6-phosphate <=> D-Mannose 1-phosphate (R01818, EC 5.4.2.8). Catalysed by phosphomannomutase: AFR_05715, AFR_39470.
3) D-Mannose 1-phosphate => GDP-mannose. GTP + D-Mannose 1-phosphate <=> Diphosphate + GDP-mannose (R00885, EC 2.7.7.13). Catalysed by mannose-1-phosphate guanylyltransferase: AFR_05635.

UDP-Gal biosynthesis, Gal => UDP-Gal (module M00554, complete in this genome):
1) alpha-D-Galactose => alpha-D-Galactose 1-phosphate. ATP + alpha-D-Galactose <=> ADP + alpha-D-Galactose 1-phosphate (R01092, EC 2.7.1.6). Catalysed by galactokinase: AFR_39635.
2) alpha-D-Galactose 1-phosphate => UDP-alpha-D-galactose. UDP-glucose + alpha-D-Galactose 1-phosphate <=> D-Glucose 1-phosphate + UDP-alpha-D-galactose (R00955, EC 2.7.7.12). Catalysed by UDPglucose--hexose-1-phosphate uridylyltransferase: AFR_05145, AFR_14975.

ADP-LDmanHep biosynthesis, sedoheptulose-7P => ADP-LDmanHep (module M00064, partly present):
1) Sedoheptulose 7-phosphate <=> D-glycero-beta-D-manno-Heptose 7-phosphate (R05645, EC 5.3.1.28). Catalysed by D-sedoheptulose 7-phosphate isomerase: AFR_16590.
2) D-glycero-beta-D-manno-Heptose 7-phosphate => D-glycero-beta-D-manno-Heptose 1,7-bisphosphate. ATP + D-glycero-beta-D-manno-Heptose 7-phosphate <=> ADP + D-glycero-beta-D-manno-Heptose 1,7-bisphosphate (R05646, EC 2.7.1.167). Catalysed by D-beta-D-heptose 7-phosphate kinase / D-beta-D-heptose 1-phosphate adenosyltransferase: AFR_16585.
3) D-glycero-beta-D-manno-Heptose 1,7-bisphosphate => D-glycero-beta-D-manno-Heptose 1-phosphate. Reaction R05647. No gene is listed for this step.
4) D-glycero-beta-D-manno-Heptose 1-phosphate => ADP-D-glycero-beta-D-manno-heptose. ATP + D-glycero-beta-D-manno-Heptose 1-phosphate <=> Diphosphate + ADP-D-glycero-beta-D-manno-heptose (R05644, EC 2.7.7.70). Catalysed by D-beta-D-heptose 7-phosphate kinase / D-beta-D-heptose 1-phosphate adenosyltransferase: AFR_16585.
5) ADP-D-glycero-beta-D-manno-heptose => ADP-L-glycero-beta-D-manno-heptose. Reaction R05176. No gene is listed for this step.

UDP-ManNAc3NAcA biosynthesis, UDP-GlcNAc => UDP-ManNAc3NAcA (module M01035, partly present):
1) UDP-N-acetyl-alpha-D-glucosamine => UDP-N-acetyl-2-amino-2-deoxy-D-glucuronate. UDP-N-acetyl-alpha-D-glucosamine + 2 NAD+ + H2O <=> UDP-N-acetyl-2-amino-2-deoxy-D-glucuronate + 2 NADH + 2 H+ (R00421, EC 1.1.1.136). Catalysed by UDP-N-acetyl-D-glucosamine dehydrogenase: AFR_11625, AFR_36385.
2) UDP-N-acetyl-2-amino-2-deoxy-D-glucuronate => UDP-2-acetamido-2-deoxy-alpha-D-ribo-hex-3-uluronate. UDP-N-acetyl-2-amino-2-deoxy-D-glucuronate + NAD+ <=> UDP-2-acetamido-2-deoxy-alpha-D-ribo-hex-3-uluronate + NADH + H+ (R10140, EC 1.1.1.335). Catalysed by UDP-N-acetyl-2-amino-2-deoxyglucuronate dehydrogenase: AFR_16830.
3) UDP-2-acetamido-2-deoxy-alpha-D-ribo-hex-3-uluronate => UDP-2-acetamido-3-amino-2,3-dideoxy-alpha-D-glucuronate. Reaction R10141. No gene is listed for this step.
4) UDP-2-acetamido-3-amino-2,3-dideoxy-alpha-D-glucuronate => UDP-2,3-diacetamido-2,3-dideoxy-alpha-D-glucuronate. Acetyl-CoA + UDP-2-acetamido-3-amino-2,3-dideoxy-alpha-D-glucuronate <=> CoA + UDP-2,3-diacetamido-2,3-dideoxy-alpha-D-glucuronate (R10100, EC 2.3.1.201). Catalysed by UDP-2-acetamido-3-amino-2,3-dideoxy-glucuronate N-acetyltransferase: AFR_15890.
5) UDP-2,3-diacetamido-2,3-dideoxy-alpha-D-glucuronate => UDP-2,3-diacetamido-2,3-dideoxy-alpha-D-mannuronate. Reaction R09600. No gene is listed for this step.

UDP-MurNAc biosynthesis, anhMurNAc => UDP-MurNAc (module M00996, partly present):
1) 1,6-Anhydro-N-acetyl-beta-muramate => N-Acetylmuramic acid 6-phosphate. Reaction R12755. No gene is listed for this step.
2) N-Acetylmuramic acid 6-phosphate => N-Acetylmuramate. N-Acetylmuramic acid 6-phosphate + H2O <=> N-Acetylmuramate + Orthophosphate (R11785, EC 3.1.3.105). Catalysed by N-acetyl-D-muramate 6-phosphate phosphatase: AFR_34855.
3) N-Acetylmuramate => N-Acetylmuramic acid alpha-1-phosphate. Reaction R11024. No gene is listed for this step.
4) N-Acetylmuramic acid alpha-1-phosphate => UDP-N-acetylmuramate. N-Acetylmuramic acid alpha-1-phosphate + UTP <=> UDP-N-acetylmuramate + Diphosphate (R11025, EC 2.7.7.99). Catalysed by N-acetyl-alpha-D-muramate 1-phosphate uridylyltransferase: AFR_09455.

Further reactions:
  UDP-N-acetyl-alpha-D-glucosamine => UDP-2-acetamido-2,6-dideoxy-beta-L-arabino-hexos-4-ulose. UDP-N-acetyl-alpha-D-glucosamine <=> UDP-2-acetamido-2,6-dideoxy-beta-L-arabino-hexos-4-ulose + H2O (R09697, EC 4.2.1.115). Catalysed by UDP-N-acetylglucosamine 4,6-dehydratase: AFR_02690.
  dTDP-3,4-dioxo-2,6-dideoxy-D-glucose => dTDP-4-oxo-2,6-dideoxy-D-allose. dTDP-3,4-dioxo-2,6-dideoxy-D-glucose + NADPH + H+ <=> dTDP-4-oxo-2,6-dideoxy-D-allose + NADP+ (R11051, EC 1.1.1.-). Catalysed by NDP-hexose C3-ketoreductase / dTDP-4-oxo-2-deoxy-alpha-D-pentos-2-ene 2,3-reductase: AFR_20845.
  CDP-3,6-dideoxy-D-glucose <=> CDP-3,6-dideoxy-D-mannose (R04266, EC 5.1.3.10). Catalysed by CDP-paratose 2-epimerase: AFR_00260.
  Sedoheptulose 7-phosphate <=> D-glycero-alpha-D-manno-Heptose 7-phosphate (R09769, EC 5.3.1.28). Catalysed by D-sedoheptulose 7-phosphate isomerase: AFR_16590.
  UDP-glucose => UDP-glucuronate. UDP-glucose + H2O + 2 NAD+ <=> UDP-glucuronate + 2 NADH + 2 H+ (R00286, EC 1.1.1.22). Catalysed by UDPglucose 6-dehydrogenase: AFR_05565, AFR_16015, AFR_16505, AFR_22725, AFR_27345.
  UDP-N-acetyl-alpha-D-glucosamine <=> UDP-N-acetyl-D-mannosamine (R00420, EC 5.1.3.14). Catalysed by UDP-N-acetylglucosamine 2-epimerase (non-hydrolysing): AFR_41990.
  UDP-glucose <=> UDP-alpha-D-galactose (R00291, EC 5.1.3.2). Catalysed by UDP-glucose 4-epimerase: AFR_38935, AFR_39630, AFR_40220.
  D-Glucose 1-phosphate => ADP-glucose. ATP + D-Glucose 1-phosphate <=> Diphosphate + ADP-glucose (R00948, EC 2.7.7.27). Catalysed by glucose-1-phosphate adenylyltransferase: glgC (AFR_21020).
  dTDP-6-deoxy-beta-L-talose <=> dTDP-L-rhamnose (R10279, EC 5.1.3.25). Catalysed by dTDP-L-rhamnose 4-epimerase: AFR_23500.
  alpha-D-Glucose 6-phosphate <=> D-Fructose 6-phosphate (R13199, EC 5.3.1.9). Catalysed by glucose-6-phosphate isomerase: AFR_10630, pgi (AFR_20450); glucose/mannose-6-phosphate isomerase: AFR_05725.
  D-Fructose => D-Fructose 6-phosphate. ATP + D-Fructose <=> ADP + D-Fructose 6-phosphate (R00760, EC 2.7.1.4). Catalysed by fructokinase: AFR_10980.

Modules complete in this genome:
  UDP-Glc biosynthesis, Glc => UDP-Glc (M00549)
  UDP-Gal biosynthesis, Gal => UDP-Gal (M00554)
  dTDP-L-Rha biosynthesis, Glc-1P => dTDP-L-Rha (M00793)
  UDP-GlcNAc biosynthesis, prokaryotes, Fru-6P => UDP-GlcNAc (M00909)
  UDP-MurNAc biosynthesis, Fru-6P => UDP-MurNAc (M00995)
  GDP-Man biosynthesis, Fru-6P => GDP-Man (M01000)
